Tryptophan metabolism in Halotalea alkalilenta
Subsystem of KBase model GCF_001648175.1, a genome-scale metabolic model of Halotalea alkalilenta. It holds 3 reactions and 3 genes.
The model file names no subsystems; reactions are grouped by the subsystem or pathway that their identifiers have in BiGG, VMH, KEGG or MetaCyc, so a group may be only a fragment of its pathway.

- L-Tryptophan + H+ → CO2 + Tryptamine in the cytosol. L-Tryptophan decarboxy-lyase (EC 4.1.1.105, 4.1.1.28), encoded by A5892_RS19285.
- H+ + Indolepyruvate → CO2 + Indoleacetaldehyde in the cytosol. 3-(indol-3-yl)pyruvate carboxy-lyase [(2-indol-3-yl)acetaldehyde-forming] (EC 4.1.1.43, 4.1.1.74), encoded by A5892_RS19285.
- H2O + Indole-3-acetamide → NH3 + Indoleacetate in the cytosol. Indole-3-acetamide amidohydrolase (EC 3.5.1.4), encoded by A5892_RS19050 and A5892_RS18110.